A KEGG organism pathway
Organism: Rhodococcus sp. ZPP (Prokaryotes > Bacteria > Actinomycetota > Rhodococcus)
The steps and any description are KEGG's general ones. This genome's genes are matched to them by orthology.
Only part of this genome's gene assignments is listed here.

[Reaction sequence 1 (genes listed for only part of it)]
1. UDP <=> dUDP. dUDP + Thioredoxin disulfide + H2O <=> Thioredoxin + UDP (R02018, EC 1.17.4.1). Catalysed by ribonucleoside-diphosphate reductase alpha chain: nrdE (HYG77_28510).
2. dUDP <=> dUTP. ATP + dUDP <=> ADP + dUTP (R02331, EC 2.7.4.6). Catalysed by nucleoside-diphosphate kinase: ndk (HYG77_04325).
3. dUTP => dUMP. dUTP + H2O <=> dUMP + Diphosphate (R02100, EC 3.6.1.23). Catalysed by dUTP diphosphatase: dut (HYG77_29870).
4. dUMP => dTMP. Reaction R02101 or R06613.
5. dTMP => dTDP. ATP + dTMP <=> ADP + dTDP (R02094, EC 2.7.4.9). Catalysed by dTMP kinase: HYG77_27960.
6. dTDP <=> dTTP. ATP + dTDP <=> ADP + dTTP (R02093, EC 2.7.4.6). Catalysed by nucleoside-diphosphate kinase: ndk.

[Reaction sequence 2]
1. ADP => dADP. dADP + Thioredoxin disulfide + H2O <=> Thioredoxin + ADP (R02017, EC 1.17.4.1). Catalysed by ribonucleoside-diphosphate reductase alpha chain: nrdE.
2. dADP <=> dATP. ATP + dADP <=> ADP + dATP (R01137, EC 2.7.4.6). Catalysed by nucleoside-diphosphate kinase: ndk.
3. New starting compound: GDP => dGDP. dGDP + Thioredoxin disulfide + H2O <=> GDP + Thioredoxin (R02019, EC 1.17.4.1). Catalysed by ribonucleoside-diphosphate reductase alpha chain: nrdE.
4. dGDP <=> dGTP. ATP + dGDP <=> ADP + dGTP (R01857, EC 2.7.4.6). Catalysed by nucleoside-diphosphate kinase: ndk.
5. New starting compound: CDP => dCDP. dCDP + Thioredoxin disulfide + H2O <=> Thioredoxin + CDP (R02024, EC 1.17.4.1). Catalysed by ribonucleoside-diphosphate reductase alpha chain: nrdE.
6. dCDP <=> dCTP. ATP + dCDP <=> ADP + dCTP (R02326, EC 2.7.4.6). Catalysed by nucleoside-diphosphate kinase: ndk.
7. New starting compound: UDP <=> dUDP. Reaction R02018 (nrdE), as in step 1 of reaction sequence 1.
8. dUDP <=> dUTP. Reaction R02331 (ndk), as in step 2 of reaction sequence 1.

[Reaction sequence 3 (genes listed for only part of it)]
1. IMP => Xanthosine 5'-phosphate. Reaction R01130.
2. Xanthosine 5'-phosphate => GMP. ATP + Xanthosine 5'-phosphate + Ammonia <=> AMP + Diphosphate + GMP (R01230, EC 6.3.5.2). Catalysed by GMP synthase (glutamine-hydrolysing): guaA (HYG77_27355). Alternatively: ATP + Xanthosine 5'-phosphate + L-Glutamine + H2O <=> AMP + Diphosphate + GMP + L-Glutamate (R01231, EC 6.3.5.2). Catalysed by GMP synthase (glutamine-hydrolysing): guaA.
3. GMP <=> GDP. Reaction R00332.
4. GDP <=> GTP. ATP + GDP <=> ADP + GTP (R00330, EC 2.7.4.6). Catalysed by nucleoside-diphosphate kinase: ndk.

[Reaction sequence 4 (genes listed for only part of it)]
1. UMP <=> UDP. ATP + UMP <=> ADP + UDP (R00158, EC 2.7.4.22). Catalysed by uridylate kinase: HYG77_29090.
2. UDP <=> UTP. ATP + UDP <=> ADP + UTP (R00156, EC 2.7.4.6). Catalysed by nucleoside-diphosphate kinase: ndk.
3. UTP => CTP. Reaction R00571 or R00573.
4. CTP <=> CDP. ATP + CDP <=> ADP + CTP (R00570, EC 2.7.4.6). Catalysed by nucleoside-diphosphate kinase: ndk.

[Further reactions]
* IMP => Inosine. IMP + H2O <=> Inosine + Orthophosphate (R01126, EC 3.1.3.5). Catalysed by 5'/3'-nucleotidase: HYG77_25335.
* AMP => Adenosine. AMP + H2O <=> Adenosine + Orthophosphate (R00183, EC 3.1.3.5). Catalysed by 5'/3'-nucleotidase: HYG77_25335.
* Hypoxanthine => Xanthine. Hypoxanthine + NAD+ + H2O <=> Xanthine + NADH + H+ (R01768, EC 1.17.1.4). Catalysed by xanthine dehydrogenase YagS FAD-binding subunit: HYG77_00935.
* ADP <=> ATP. ATP + NDP <=> ADP + Nucleoside triphosphate (R00331, EC 2.7.4.6). Catalysed by nucleoside-diphosphate kinase: ndk.
* GMP => Guanosine. GMP + H2O <=> Guanosine + Orthophosphate (R01227, EC 3.1.3.5). Catalysed by 5'/3'-nucleotidase: HYG77_25335.
* Adenine => Hypoxanthine. Adenine + H2O <=> Hypoxanthine + Ammonia (R01244, EC 3.5.4.2). Catalysed by adenine deaminase: HYG77_26475.
* Hypoxanthine => IMP. IMP + Diphosphate <=> Hypoxanthine + 5-Phospho-alpha-D-ribose 1-diphosphate (R01132, EC 2.4.2.8). Catalysed by hypoxanthine phosphoribosyltransferase: hpt (HYG77_12310).
* dGMP => Deoxyguanosine. dGMP + H2O <=> Deoxyguanosine + Orthophosphate (R01968, EC 3.1.3.5). Catalysed by 5'/3'-nucleotidase: HYG77_25335.
* Guanine => GMP. GMP + Diphosphate <=> Guanine + 5-Phospho-alpha-D-ribose 1-diphosphate (R01229, EC 2.4.2.8). Catalysed by hypoxanthine phosphoribosyltransferase: hpt.
* Uracil => UMP. UMP + Diphosphate <=> Uracil + 5-Phospho-alpha-D-ribose 1-diphosphate (R00966, EC 2.4.2.9). Catalysed by uracil phosphoribosyltransferase: upp (HYG77_11555), upp (HYG77_27610); pyrimidine operon attenuation protein / uracil phosphoribosyltransferase: pyrR (HYG77_30650).
* UMP => Uridine. UMP + H2O <=> Uridine + Orthophosphate (R00963, EC 3.1.3.5). Catalysed by 5'/3'-nucleotidase: HYG77_25335.
* CMP => Cytidine. CMP + H2O <=> Cytidine + Orthophosphate (R00511, EC 3.1.3.5). Catalysed by 5'/3'-nucleotidase: HYG77_25335.
* dUMP => dUDP. ATP + dUMP <=> ADP + dUDP (R02098, EC 2.7.4.9). Catalysed by dTMP kinase: HYG77_27960.
* dUMP => Deoxyuridine. dUMP + H2O <=> Deoxyuridine + Orthophosphate (R02102, EC 3.1.3.5). Catalysed by 5'/3'-nucleotidase: HYG77_25335.
* dCMP => Deoxycytidine. dCMP + H2O <=> Deoxycytidine + Orthophosphate (R01664, EC 3.1.3.5). Catalysed by 5'/3'-nucleotidase: HYG77_25335.
* dTMP => Thymidine. dTMP + H2O <=> Thymidine + Orthophosphate (R01569, EC 3.1.3.5). Catalysed by 5'/3'-nucleotidase: HYG77_25335.
* dTTP => dTMP. dTTP + H2O <=> dTMP + Diphosphate (R11323, EC 3.6.1.-). Catalysed by nucleoside triphosphate pyrophosphatase: maf (HYG77_27795).
* Adenosine <=> AMP. ATP + Adenosine <=> ADP + AMP (R00185, EC 2.7.1.20). Catalysed by adenosine kinase: HYG77_03305.
* Xanthine => Xanthosine 5'-phosphate. Xanthosine 5'-phosphate + Diphosphate <=> Xanthine + 5-Phospho-alpha-D-ribose 1-diphosphate (R02142, EC 2.4.2.8). Catalysed by hypoxanthine phosphoribosyltransferase: hpt.
* Xanthosine 5'-phosphate => Xanthosine. Xanthosine 5'-phosphate + H2O <=> Xanthosine + Orthophosphate (R02719, EC 3.1.3.5). Catalysed by 5'/3'-nucleotidase: HYG77_25335.
* UTP => UMP. UTP + H2O <=> UMP + Diphosphate (R00662, EC 3.6.1.-). Catalysed by nucleoside triphosphate pyrophosphatase: maf.
* CTP => CMP. CTP + H2O <=> CMP + Diphosphate (R00515, EC 3.6.1.-). Catalysed by nucleoside triphosphate pyrophosphatase: maf.
* XTP => Xanthosine 5'-phosphate. XTP + H2O <=> Xanthosine 5'-phosphate + Diphosphate (R02720, EC 3.6.1.66). Catalysed by XTP/dITP diphosphohydrolase: rdgB (HYG77_05135).
* dIDP <=> dITP. ATP + dIDP <=> ADP + dITP (R03530, EC 2.7.4.6). Catalysed by nucleoside-diphosphate kinase: ndk.
* dITP => 2'-Deoxyinosine 5'-phosphate. dITP + H2O <=> 2'-Deoxyinosine 5'-phosphate + Diphosphate (R03531, EC 3.6.1.66). Catalysed by XTP/dITP diphosphohydrolase: rdgB.
* 2'-Deoxyinosine 5'-phosphate => Deoxyinosine. 2'-Deoxyinosine 5'-phosphate + H2O <=> Deoxyinosine + Orthophosphate (R12958, EC 3.1.3.5). Catalysed by 5'/3'-nucleotidase: HYG77_25335.
* IDP <=> ITP. ATP + IDP <=> ADP + ITP (R00722, EC 2.7.4.6). Catalysed by nucleoside-diphosphate kinase: ndk.
* dAMP => Deoxyadenosine. dAMP + H2O <=> Deoxyadenosine + Orthophosphate (R02088, EC 3.1.3.5). Catalysed by 5'/3'-nucleotidase: HYG77_25335.

The pathway described above: Nucleotide metabolism - Rhodococcus sp. ZPP
KEGG pathway rhzp01232
Class: Pathway map

[Modules complete in this genome]
* Adenine ribonucleotide biosynthesis, IMP => ADP,ATP (M00049)
* Pyrimidine deoxyribonucleotide biosynthesis, UDP => dTTP (M00938)
